AGORA2 Escherichia coli FRIK1997: Valine, leucine, and isoleucine metabolism
Organism: Escherichia coli FRIK1997
32 reactions and 35 genes.

reaction | equation | compartment | EC | gene rule | PMID
acyl-CoA dehydrogenase (Isobutiryl-CoA) | 2 isobutyryl-CoA(4-) + O2 => 2 2-Methylprop-2-enoyl-CoA + 2 H2O | cytosol | 1.3.8.1 | BC48_RS02005 | -
(2S)-alpha-Leucine 2,3-aminomutase | L-leucine <=> (3R)-beta-Leucine | cytosol | - | BC48_RS17400 | -
dihydroxy-acid dehydratase (2,3-dihydroxy-3-methylbutanoate) | (R)-2,3-Dihydroxy-3-methylbutanoate => 3-methyl-2-oxobutanoate + H2O | cytosol | 4.2.1.9 | 1005480.3.4852.peg | -
3-methyl-2-oxobutanoate synthase | 3-Carboxy-3-hydroxy-4-methylpentanoate + CoA + H+ <=> 3-methyl-2-oxobutanoate + Acetyl-CoA + H2O | cytosol | 2.3.3.13, 4.1.3.12 | 1005480.3.202.peg | -
Valine Transaminase | 2-Oxoglutarate + L-valine <=> 3-methyl-2-oxobutanoate + L-glutamate | cytosol | 2.6.1.42, 2.6.1.6 | 1005480.3.4851_18.peg | -
Valine-pyruvate aminotransferase, reversible | Pyruvate + L-valine <=> 3-methyl-2-oxobutanoate + L-alanine | cytosol | 2.6.1.66 | 1005480.3.4583.peg | -
Isoleucine Transaminase | 2-Oxoglutarate + L-isoleucine <=> 3-methyl-2-oxopentanoate + L-glutamate | cytosol | 2.6.1.42 | 1005480.3.4851_18.peg | -
2-oxoisovalerate dehydrogenase (acylating; 3-methyl-2-oxopentanoate) | 3-methyl-2-oxopentanoate + CoA + NAD+ => 2-methylbutanoyl-CoA(4-) + CO2 + NADH | cytosol | 1.2.1.25 | - | -
(S)-2-methylbutanoyl-CoA:oxygen 2,3-oxidoreductase | 2 2-methylbutanoyl-CoA(4-) + O2 => 2 2-methylcrotonoyl-CoA(4-) + 2 H2O | cytosol | 1.3.8.1 | BC48_RS02005 | -
Leucine Transaminase | 2-Oxoglutarate + L-leucine <=> 4-methyl-2-oxopentanoate + L-glutamate | cytosol | 2.6.1.42, 2.6.1.6, 2.6.1.67 | 1005480.3.4851_18.peg | -
2-oxoisovalerate dehydrogenase (acylating; 4-methyl-2-oxopentaoate) | 4-methyl-2-oxopentanoate + CoA + NAD+ <=> CO2 + Isovaleryl-CoA + NADH | cytosol | 1.2.1.25 | - | -
3 hydroxyisobutyrate dehydrogenase | 3-hydroxy-2-methylpropanoate + NAD+ => 2-methyl-3-oxopropanoate + H+ + NADH | cytosol | 1.1.1.31 | BC48_RS17760 or BC48_RS26055 | -
(2R,3S)-3-methylmalate:NAD+ oxidoreductase | D-erythro-3-Methylmalate + NAD+ => 2-Oxobutanoate + CO2 + NADH | cytosol | - | 1005480.3.201.peg | -
(S)-2-Aceto-2-hydroxybutanoate pyruvate-lyase (carboxylating) | 2-Oxobutanoate + Hydroxy ethyl Thiamin diphosphate <=> (S)-2-Aceto-2-hydroxybutanoate + Thiamine diphosphate | cytosol | 2.2.1.6 | 1005480.3.206_6.peg or 1005480.3.207_7.peg or 1005480.3.4758_7.peg or 1005480.3.4759_6.peg or 1005480.3.4849_6.peg or 1005480.3.4850_7.peg | -
(S)-2-Aceto-2-hydroxybutanoate isomerase | (S)-2-Aceto-2-hydroxybutanoate <=> (R)-3-Hydroxy-3-methyl-2-oxopentanoate | cytosol | 1.1.1.86, 5.4.99.3 | (BC48_RS25675 or WP_001301798.1) or (WP_001301798.1 or BC48_RS25675) | -
(R)-2,3-Dihydroxy-3-methylpentanoate:NADP+ oxidoreductase | (R)-2,3-Dihydroxy-3-methylpentanoate + NADP+ <=> (R)-3-Hydroxy-3-methyl-2-oxopentanoate + H+ + NADPH | cytosol | 1.1.1.86 | (WP_001301798.1 or BC48_RS25675) or (WP_001301798.1 or BC48_RS25675) | -
ketol-acid reductoisomerase (2-Acetolactate) | (S)-2-Aceto-2-hydroxybutanoate + H+ + NADPH <=> (R)-2,3-Dihydroxy-3-methylpentanoate + NADP+ | cytosol | 1.1.1.86 | 1005480.3.4855.peg | -
Dihydroxy-acid dehydratase (2,3-dihydroxy-3-methylpentanoate) | (R)-2,3-Dihydroxy-3-methylpentanoate => 3-methyl-2-oxopentanoate + H2O | cytosol | 4.2.1.9 | 1005480.3.4852.peg | -
pyruvatethiamin diphosphate acetaldehydetransferase | H+ + Pyruvate + Thiamine diphosphate => CO2 + Hydroxy ethyl Thiamin diphosphate | cytosol | 2.2.1.6 | ((BC48_RS25650 or BC48_RS25140 or WP_001301948.1 or BC48_RS01105) and (BC48_RS25145 or BC48_RS25645 or BC48_RS01100)) or (WP_000003820.1 or BC48_RS01285) or (WP_000168421.1 or WP_000751612.1) | -
2-Acetolactate pyruvate-lyase (carboxylating) | (S)-2-Acetolactate + Thiamine diphosphate <=> Hydroxy ethyl Thiamin diphosphate + Pyruvate | cytosol | 2.2.1.6 | 1005480.3.206_6.peg or 1005480.3.207_7.peg or 1005480.3.4758_7.peg or 1005480.3.4759_6.peg or 1005480.3.4849_6.peg or 1005480.3.4850_7.peg | -
acetolactate synthase | H+ + 2 Pyruvate => (S)-2-Acetolactate + CO2 | cytosol | 2.2.1.6 | WP_000751612.1 or WP_000168421.1 | -
(S)-2-Acetolactate isomerase | (S)-2-Acetolactate <=> 2-Oxo-3-hydroxyisovalerate | cytosol | 5.4.99.3, 1.1.1.86 | 1005480.3.4855.peg | -
ketol-acid reductoisomerase (2,3-dihydroxy-3-methylbutanoate) | (R)-2,3-Dihydroxy-3-methylbutanoate + NADP+ <=> 2-Oxo-3-hydroxyisovalerate + H+ + NADPH | cytosol | 1.1.1.86 | 1005480.3.4855.peg | -
ketol-acid reductoisomerase (2,3-dihydroxy-3-methylbutanoate) | (R)-2,3-Dihydroxy-3-methylbutanoate + NADP+ <=> (S)-2-Acetolactate + H+ + NADPH | cytosol | 1.1.1.86 | 1005480.3.4855.peg | -
Lipoamide synthase | S-Acetyldihydrolipoamide + Thiamine diphosphate => Hydroxy ethyl Thiamin diphosphate + lipoamide | cytosol | 1.2.4.1 | BC48_RS01285 or WP_000003820.1 | -
3-isopropylmalate dehydrogenase (EC 1.1.1.85) | 3-Carboxy-2-hydroxy-4-methylpentanoate + NAD+ <=> 3-Carboxy-4-methyl-2-oxopentanoate + H+ + NADH | cytosol | 1.1.1.85 | 1005480.3.201.peg | -
2-Oxo-4-methyl-3-carboxypentanoate decarboxylation | 3-Carboxy-4-methyl-2-oxopentanoate + H+ => 4-methyl-2-oxopentanoate + CO2 | cytosol | 1.1.1.85 | - | -
3-isopropylmalate dehydratase | 3-Carboxy-2-hydroxy-4-methylpentanoate <=> 2-Isopropylmaleate + H2O | cytosol | 4.2.1.33 | 1005480.3.199_16.peg or 1005480.3.200_15.peg | -
2-isopropylmalate hydratase | 2-Isopropylmaleate + H2O <=> 3-Carboxy-3-hydroxy-4-methylpentanoate | cytosol | 4.2.1.33 | 1005480.3.199_16.peg or 1005480.3.200_15.peg | -
2-Methylacetyl-CoA thiolase | 2-methylacetoacetyl-CoA(4-) + CoA => Acetyl-CoA + Propanoyl-CoA | cytosol | 2.3.1.16 | BC48_RS17765 or BC48_RS26050 | -
Methylmalonyl Coenzyme A Decarboxylase | H+ + (S)-methylmalonyl-CoA(5-) => CO2 + Propanoyl-CoA | cytosol | 4.1.1.9 | BC48_RS20730 or WP_000122080.1 | -
(2R,3S)-2-methylmalyl-CoA hydro-lyase (2-methylfumaryl-CoA-forming) | L-erythro-3-Methylmalyl-CoA <=> H2O + H+ + Mesaconyl-CoA | cytosol | - | BC48_RS17760 or BC48_RS26055 | -